MetaCyc:glycolysis IV in Arabidopsis thaliana
Subsystem of Model Exported from COBRA Toolbox (emilpaulitz/PCM), a genome-scale metabolic model of Arabidopsis thaliana. It holds 9 reactions and 23 genes.

1. 2-phospho-D-glycerate hydro-lyase (phosphoenolpyruvate-forming) (R00658), EC 4.2.1.11
   2-Phosphoglycerate <=> H2O, water + Phosphoenolpyruvate  (chloroplast)
   Genes: LOC116258325 or lcl_NC_045145.1_prot_XP_031491276.1_2074

2. D-glyceraldehyde 3-phosphate:NADP+ oxidoreductase (R01058), EC 1.2.1.9, 1.2.1.90
   H2O, water + NADP+ + Glyceraldehyde 3-phosphate => NADPH + 2 H+, proton + 3-Phosphoglycerate  (chloroplast)
   Note: Imported from aragem model, gpr from Uniprot

3. ATP:D-fructose-6-phosphate 1-phosphotransferase (R00756), EC 2.7.1.11
   Adenosine 5-triphosphate + H+, proton + D-Fructose 6-phosphate => Adenosine 5-diphosphate + Fructose 1,6-bisphosphate  (chloroplast)
   Genes: LOC116265760

4. ATP:3-phospho-D-glycerate 1-phosphotransferase (R01512), EC 2.7.2.3
   Adenosine 5-triphosphate + 3-Phosphoglycerate <=> Adenosine 5-diphosphate + 3-Phospho-D-glyceroyl phosphate  (chloroplast)
   Genes: LOC116264415 or lcl_NC_045148.1_prot_XP_031500472.1_468 or lcl_NC_045148.1_prot_XP_031500893.1_475

5. Pyr kinase (PyrK_h), EC 2.7.1.40
   Adenosine 5-diphosphate + Phosphoenolpyruvate + H+, proton => Adenosine 5-triphosphate + Pyruvate  (chloroplast)
   Genes: (PKp3 and (lcl_NC_045138.2_prot_XP_031490651.1_2184 or lcl_NC_045139.1_prot_XP_031475948.1_1795)) or ((lcl_NC_045138.2_prot_XP_031490651.1_2184 or lcl_NC_045139.1_prot_XP_031475948.1_1795) and PKP-BETA1)

6. D-glyceraldehyde-3-phosphate:NAD+ oxidoreductase (phosphorylating) (R01061), EC 1.2.1.12, 1.2.1.59
   NAD+ + Orthophosphate + Glyceraldehyde 3-phosphate <=> NADH + H+, proton + 3-Phospho-D-glyceroyl phosphate  (chloroplast)
   Genes: lcl_NC_045141.1_prot_XP_031484566.1_2090 or lcl_NC_045149.1_prot_XP_031503288.1_1437

7. D-fructose-1,6-bisphosphate D-glyceraldehyde-3-phosphate-lyase (glycerone-phosphate-forming) (R01068), EC 4.1.2.13
   Fructose 1,6-bisphosphate <=> 4 H+, proton + Dihydroxyacetone phosphate + Glyceraldehyde 3-phosphate  (chloroplast)
   Genes: LOC116248331 or LOC116248592 or LOC116261348 or LOC116264207 or lcl_NC_045139.1_prot_XP_031476928.1_586 or lcl_NC_045139.1_prot_XP_031477334.1_2250 or lcl_NC_045146.1_prot_XP_031495926.1_1450 or lcl_NC_045148.1_prot_XP_031500156.1_1841

8. D-glyceraldehyde-3-phosphate aldose-ketose-isomerase (R01015), EC 5.3.1.1
   Glyceraldehyde 3-phosphate <=> Dihydroxyacetone phosphate  (chloroplast)
   Genes: LOC116248995 or LOC116260489

9. D-phosphoglycerate 2,3-phosphomutase (R01518), EC 5.4.2.11, 5.4.2.12
   2-Phosphoglycerate <=> 3-Phosphoglycerate  (chloroplast)
   Genes: lcl_NC_045145.1_prot_XP_031491420.2_1385